MAG4 (Sahak212/metabolic_models): methylerythritol phosphate pathway II
Organism: an organism or community that the file does not name
13 reactions and 7 genes.

1. CTP: 2-C-Methyl-D-erythritol 4-phosphate cytidylyltransferase, EC 2.7.7.60
   CTP + 2-C-methyl-D-erythritol4-phosphate ⇌ PPi + 4--cytidine5-diphospho-2-C-methyl-D-erythritol  (cytosol)
   Genes: contig_2_1031456_1032100
   KEGG R05633; MetaNetX MNXR96807

2. ATP:4-(Cytidine 5'-diphospho)-2-C-methyl-D-erythritol 2-phosphotransferase, EC 2.7.1.148
   ATP + 4--cytidine5-diphospho-2-C-methyl-D-erythritol → H+ + ADP + 2-phospho-4--cytidine5-diphospho-2-C-methyl-D-erythritol  (cytosol)
   Genes: contig_2_919488_920327
   KEGG R05634; MetaNetX MNXR96558

3. 2-Phospho-4-(cytidine 5'-diphospho)-2-C-methyl-D-erythritol CMP-lyase (cyclizing), EC 4.6.1.12
   2-phospho-4--cytidine5-diphospho-2-C-methyl-D-erythritol → CMP + 2-C-methyl-D-erythritol2-4-cyclodiphosphate  (cytosol)
   KEGG R05637; MetaNetX MNXR101424

4. (E)-4-hydroxy-3-methylbut-2-en-1-yl-diphosphate:protein-disulfide, EC 1.17.7.1, 1.17.4.3
   2-C-methyl-D-erythritol2-4-cyclodiphosphate + Protein dithiol → H2O + 1-Hydroxy-2-methyl-2-butenyl 4-diphosphate + Protein disulfide  (cytosol)
   Genes: contig_2_550148_551194

5. isopentenyl-diphosphate:NAD(P)+ oxidoreductase, EC 1.17.7.4, 1.17.1.2
   H+ + NADPH + 1-Hydroxy-2-methyl-2-butenyl 4-diphosphate → H2O + NADP + Isopentenyldiphosphate  (cytosol)
   Genes: contig_2_239818_240648

6. Isopentenyl-diphosphate delta3-delta2-isomerase, EC 5.3.3.2
   Isopentenyldiphosphate ⇌ DMAPP  (cytosol)
   KEGG R01123; MetaNetX MNXR100796

7. 1-hydroxy-2-methyl-2-(E)-butenyl 4-diphosphate reductase (dmpp), EC 1.17.7.4, 1.17.1.2
   H2O + NAD + DMAPP → H+ + NADH + 1-Hydroxy-2-methyl-2-butenyl 4-diphosphate  (cytosol)
   Genes: contig_2_239818_240648

8. dimethyallyl diphosphate:NADP+ oxidoreductase, EC 1.17.7.4, 1.17.1.2
   H+ + NADPH + 1-Hydroxy-2-methyl-2-butenyl 4-diphosphate → H2O + NADP + DMAPP  (cytosol)
   Genes: contig_2_239818_240648

9. isopentenyl-diphosphate:NAD+ oxidoreductase, EC 1.17.7.4, 1.17.1.2
   H+ + NADH + 1-Hydroxy-2-methyl-2-butenyl 4-diphosphate → H2O + NAD + Isopentenyldiphosphate  (cytosol)
   Genes: contig_2_239818_240648

10. (E)-4-hydroxy-3-methylbut-2-enyl-diphosphate synthase, EC 1.17.7.3
   2 H+ + 2-C-methyl-D-erythritol2-4-cyclodiphosphate + 2 Reducedferredoxin → H2O + 1-Hydroxy-2-methyl-2-butenyl 4-diphosphate + 2 Oxidizedferredoxin  (cytosol)
   Genes: contig_2_550151_551188

11. 1-Deoxy-D-xylulose-5-phosphate pyruvate-lyase (carboxylating), EC 2.2.1.7, 4.1.3.37
   H+ + Pyruvate + Glyceraldehyde3-phosphate → CO2 + 1-deoxy-D-xylulose5-phosphate  (cytosol)
   Genes: contig_2_492209_494104
   KEGG R05636; MetaNetX MNXR97831

12. 1-Deoxy-D-xylulose-5-phosphate isomeroreductase, EC 1.1.1.267
   NADP + 2-C-methyl-D-erythritol4-phosphate ⇌ H+ + NADPH + 1-deoxy-D-xylulose5-phosphate  (cytosol)
   Genes: contig_2_547829_548953
   KEGG R05688; MetaNetX MNXR97830

13. Isopentenyl phosphate isomerase, EC 5.3.3.2
   Isopentenyl phosphate ⇌ DMAP  (cytosol)